Glycerolipid metabolism in Secundilactobacillus paracollinoides
Subsystem of KBase model GCF_001702175.1, a genome-scale metabolic model of Secundilactobacillus paracollinoides. It holds 4 reactions and 14 genes.
The model file names no subsystems; reactions are grouped by the subsystem or pathway that their identifiers have in BiGG, VMH, KEGG or MetaCyc, so a group may be only a fragment of its pathway.

1. glycerol:NAD+ 2-oxidoreductase, EC 1.1.1.6
   NAD + Glycerol ⇌ NADH + H+ + Glycerone  (cytosol)
   Genes: AYR62_RS10815 and AYR62_RS14980

2. ATP:glycerol 3-phosphotransferase, EC 2.7.1.30
   ATP + Glycerol ⇌ ADP + H+ + Glycerol-3-phosphate  (cytosol)
   Genes: AYR62_RS06570 and AYR62_RS00490

3. Glycerol:NAD+ oxidoreductase, EC 1.1.1.-, 1.1.1.1, 1.1.1.21
   NAD + Glycerol ⇌ NADH + H+ + D-Glyceraldehyde  (cytosol)
   Genes: AYR62_RS07050 and AYR62_RS03105 and AYR62_RS12475 and AYR62_RS06005 and AYR62_RS14155 and AYR62_RS05455 and AYR62_RS14210 and AYR62_RS03650 and AYR62_RS05685

4. propane-1,3-diol:NAD+ 1-oxidoreductase, EC 1.1.1.202
   NAD + 1,3-Propanediol ⇌ NADH + H+ + 3-Hydroxypropanal  (cytosol)
   Genes: AYR62_RS12535